D-Alanine metabolism in Chlamydia trachomatis serovar G (strain G/9301)
Subsystem of Path2Models BMID000000142752, a genome-scale metabolic model of Chlamydia trachomatis serovar G (strain G/9301). It holds 1 reaction and 1 gene.
The model assigns no subsystems; reactions are grouped by the KEGG pathway of their KEGG reaction, so a group may be only a fragment of its pathway. Arrows are two-way because the pipeline did not curate directions.

reaction | equation | compartment | EC | gene rule | PMID
D-alanine:D-alanine ligase (ADP-forming) | H(+) + D-alanyl-D-alanine + ADP + phosphate <=> 2 D-alanine zwitterion + ATP | intracellular | 6.3.2.4 | MetaCyc_GJU4_811_MONOMER | -